Path2Models BMID000000140672: Penicillin and cephalosporin biosynthesis
Organism: Truepera radiovictrix (strain DSM 17093 / CIP 108686 / LMG 22925 / RQ-24)
2 reactions and 2 genes.
The model assigns no subsystems; reactions are grouped by the KEGG pathway of their KEGG reaction, so a group may be only a fragment of its pathway. Arrows are two-way because the pipeline did not curate directions.

1. Penicillin amidohydrolase, EC 3.5.1.11
   H2O + penicillin <=> 6-aminopenicillanic acid zwitterion + fatty acid anion  (intracellular)
   Genes: Trad_1658

2. Acyl-CoA:isopenicillin N N-acyltransferase, EC 2.3.1.164
   CoA + L-2-aminoadipate + penicillin <=> isopenicillin N(1-) + H2O + acyl-CoA  (intracellular)
   Genes: Trad_0058